One subsystem of Gluconobacter oxydans 621H SEED model (ModelSEED/ProjectNotebooks), a genome-scale metabolic model of Gluconobacter oxydans 621H: 3 reactions and 5 genes.

1. D-Gluconate:(acceptor) 2-oxidoreductase, EC 1.1.99.3
   FAD + GLCN ⇌ 2-Dehydro-D-gluconate + FADH2  (cytosol)
   Genes: peg.1192 and peg.1193 and peg.1194

2. D-Gluconate:NADP+ 5-oxidoreductase, EC 1.1.1.69
   NADP + GLCN ⇌ NADPH + H+ + 5-Dehydrogluconate  (cytosol)
   Genes: peg.2124

3. ATP:D-Gluconate 6-phosphotransferase, EC 2.7.1.12
   ATP + GLCN ⇌ ADP + 6-Phospho-D-gluconate  (cytosol)
   Genes: peg.1650

Subsystem: D-gluconate and ketogluconates metabolism